One subsystem of target_model_Cluster02_nrps_t1pks (kaist-sbml/gem), a genome-scale metabolic model of an organism or community that the file does not name: 194 reactions and 18 genes (part 2 of 2).

99. Triacylglycerol synthase (iso-C14:0)
   Isomyristoyl-ACP (iso-C14:0ACP) + 1,2-Diacyl-sn-glycerol (diisotetradecanoyl, iso-C14:0) => Triacylglycerol (triisotetradecanoyl, iso-C14:0) + acyl carrier protein  (cytoplasm)

100. acylphosphatase (iso-C14:0)
   H2O + Isotetradecanoyl-phosphate (iso-C14:0) => Isotetradecanoate (iso-C14:0) + 2 H+ + Phosphate  (cytoplasm)
   Genes: XNR_RS06110

101. acyl-(acyl carrier protein):phosphate acyltransferase (iso-C15:0)
   Isopentadecanoyl-ACP (iso-C15:0ACP) + Phosphate + H+ => Isopentadecanoyl-phosphate (iso-C15:0) + acyl carrier protein  (cytoplasm)

102. acyl-phosphate:glycerol-3-phosphate acyltransferase (iso-C15:0)
   Isopentadecanoyl-phosphate (iso-C15:0) + Glycerol 3-phosphate => 1-isopentadecanoyl-sn-glycerol 3-phosphate + H+ + Phosphate  (cytoplasm)

103. 1-pentadecanoyl-sn-glycerol 3-phosphate O-acyltransferase (iso-C15:0)
   1-isopentadecanoyl-sn-glycerol 3-phosphate + Isopentadecanoyl-ACP (iso-C15:0ACP) => 1,2-diisopentadecanoyl-sn-glycerol 3-phosphate + acyl carrier protein  (cytoplasm)
   Genes: SCO0920 or XNR_RS00425 or XNR_RS23565 or XNR_RS26180 or XNR_RS27655 or XNR_RS23565 or XNR_RS26180 or XNR_RS27655

104. CDP-diacylglycerol synthetase (iso-C15:0)
   1,2-diisopentadecanoyl-sn-glycerol 3-phosphate + H+ + CTP => Diphosphate + CDP-1,2-diisopentadecanoylglycerol  (cytoplasm)
   Genes: XNR_RS05940

105. cardiolipin synthase II (iso-C15:0)
   Phosphatidylglycerol (diisopentadecanoyl, iso-C15:0) + CDP-1,2-diisopentadecanoylglycerol => cardiolipin (isotetrapentadecanoyl, iso-C15:0) + H+ + CMP  (cytoplasm)
   Genes: XNR_RS27050

106. Phosphatidylglycerol synthase (iso-C15:0)
   CDP-1,2-diisopentadecanoylglycerol + Glycerol 3-phosphate => CMP + H+ + Phosphatidylglycerophosphate (diisopentadecanoyl, iso-C15:0)  (cytoplasm)
   Genes: XNR_RS05505

107. Phosphatidylinositol synthase (iso-C15:0)
   myo-Inositol + CDP-1,2-diisopentadecanoylglycerol => phosphatidylinositol (diisopentadecanoyl, iso-C15:0) + H+ + CMP  (cytoplasm)
   Genes: XNR_RS26400

108. Phosphatidylserine syntase (iso-C15:0)
   CDP-1,2-diisopentadecanoylglycerol + L-Serine => CMP + H+ + phosphatidylserine (diisopentadecanoyl, iso-C15:0)  (cytoplasm)
   Genes: XNR_RS17560 or XNR_RS02275

109. Phosphatidylserine decarboxylase (iso-C15:0)
   H+ + phosphatidylserine (diisopentadecanoyl, iso-C15:0) => phosphatidylethanolamine (diisopentadecanoyl, iso-C15:0) + CO2  (cytoplasm)
   Genes: XNR_RS02270

110. Phosphatidate phosphatase (iso-C15:0)
   H2O + 1,2-diisopentadecanoyl-sn-glycerol 3-phosphate => 1,2-Diacyl-sn-glycerol (diisopentadecanoyl, iso-C15:0) + Phosphate  (cytoplasm)

111. Triacylglycerol synthase (iso-C15:0)
   Isopentadecanoyl-ACP (iso-C15:0ACP) + 1,2-Diacyl-sn-glycerol (diisopentadecanoyl, iso-C15:0) => acyl carrier protein + Triacylglycerol (triisopentadecanoyl, iso-C15:0)  (cytoplasm)

112. acylphosphatase (iso-C15:0)
   H2O + Isopentadecanoyl-phosphate (iso-C15:0) => 2 H+ + Phosphate + Isopentadecanoate (iso-C15:0)  (cytoplasm)
   Genes: XNR_RS06110

113. acyl-(acyl carrier protein):phosphate acyltransferase (iso-C16:0)
   Isopalmitoyl-ACP (iso-C16:0ACP) + H+ + Phosphate => Isohexadecanoyl-phosphate (n-C16:0) + acyl carrier protein  (cytoplasm)

114. acyl-phosphate:glycerol-3-phosphate acyltransferase (iso-C16:0)
   Glycerol 3-phosphate + Isohexadecanoyl-phosphate (n-C16:0) => Phosphate + 1-isohexadecanoyl-sn-glycerol 3-phosphate + H+  (cytoplasm)

115. 1-hexadecanoyl-sn-glycerol 3-phosphate O-acyltransferase (iso-C16:0)
   1-isohexadecanoyl-sn-glycerol 3-phosphate + Isopalmitoyl-ACP (iso-C16:0ACP) => acyl carrier protein + 1,2-diisohexadecanoyl-sn-glycerol 3-phosphate  (cytoplasm)
   Genes: SCO0920 or XNR_RS00425 or XNR_RS23565 or XNR_RS26180 or XNR_RS27655 or XNR_RS23565 or XNR_RS26180 or XNR_RS27655

116. CDP-diacylglycerol synthetase (iso-C16:0)
   H+ + CTP + 1,2-diisohexadecanoyl-sn-glycerol 3-phosphate => Diphosphate + CDP-1,2-diisohexadecanoylglycerol  (cytoplasm)
   Genes: XNR_RS05940

117. cardiolipin synthase II (iso-C16:0)
   Phosphatidylglycerol (diisohexadecanoyl, iso-C16:0) + CDP-1,2-diisohexadecanoylglycerol => cardiolipin (isotetrahexadecanoyl, iso-C16:0) + H+ + CMP  (cytoplasm)
   Genes: XNR_RS27050

118. Phosphatidylglycerol synthase (iso-C16:0)
   CDP-1,2-diisohexadecanoylglycerol + Glycerol 3-phosphate => CMP + Phosphatidylglycerophosphate (diisohexadecanoyl, iso-C16:0) + H+  (cytoplasm)
   Genes: XNR_RS05505

119. Phosphatidylinositol synthase (iso-C16:0)
   myo-Inositol + CDP-1,2-diisohexadecanoylglycerol => H+ + CMP + phosphatidylinositol (diisohexadecanoyl, iso-C16:0)  (cytoplasm)
   Genes: XNR_RS26400

120. Phosphatidylserine syntase (iso-C16:0)
   L-Serine + CDP-1,2-diisohexadecanoylglycerol => phosphatidylserine (diisohexadecanoyl, iso-C16:0) + H+ + CMP  (cytoplasm)
   Genes: XNR_RS17560 or XNR_RS02275

121. Phosphatidylserine decarboxylase (iso-C16:0)
   phosphatidylserine (diisohexadecanoyl, iso-C16:0) + H+ => phosphatidylethanolamine (diisohexadecanoyl, iso-C16:0) + CO2  (cytoplasm)
   Genes: XNR_RS02270

122. Phosphatidate phosphatase (iso-C16:0)
   H2O + 1,2-diisohexadecanoyl-sn-glycerol 3-phosphate => Phosphate + 1,2-Diacyl-sn-glycerol (diisohexadecanoyl, iso-C16:0)  (cytoplasm)

123. Triacylglycerol synthase (iso-C16:0)
   1,2-Diacyl-sn-glycerol (diisohexadecanoyl, iso-C16:0) + Isopalmitoyl-ACP (iso-C16:0ACP) => acyl carrier protein + Triacylglycerol (triisohexadecanoyl, iso-C16:0)  (cytoplasm)

124. acylphosphatase (iso-C16:0)
   Isohexadecanoyl-phosphate (n-C16:0) + H2O => Isohexadecanoate (n-C16:0) + Phosphate + 2 H+  (cytoplasm)
   Genes: XNR_RS06110

125. acyl-(acyl carrier protein):phosphate acyltransferase (iso-C17:0)
   Isoheptadecanoyl-ACP (iso-C17:0ACP) + H+ + Phosphate => Isoheptadecanoyl-phosphate (iso-C17:0) + acyl carrier protein  (cytoplasm)

126. acyl-phosphate:glycerol-3-phosphate acyltransferase (iso-C17:0)
   Isoheptadecanoyl-phosphate (iso-C17:0) + Glycerol 3-phosphate => 1-isoheptadecanoyl-sn-glycerol 3-phosphate + Phosphate + H+  (cytoplasm)

127. 1-heptadecanoyl-sn-glycerol 3-phosphate O-acyltransferase (iso-C17:0)
   Isoheptadecanoyl-ACP (iso-C17:0ACP) + 1-isoheptadecanoyl-sn-glycerol 3-phosphate => 1,2-diisoheptadecanoyl-sn-glycerol 3-phosphate + acyl carrier protein  (cytoplasm)
   Genes: SCO0920 or XNR_RS00425 or XNR_RS23565 or XNR_RS26180 or XNR_RS27655 or XNR_RS23565 or XNR_RS26180 or XNR_RS27655

128. CDP-diacylglycerol synthetase (iso-C17:0)
   H+ + CTP + 1,2-diisoheptadecanoyl-sn-glycerol 3-phosphate => Diphosphate + CDP-1,2-diisoheptadecanoylglycerol  (cytoplasm)
   Genes: XNR_RS05940

129. cardiolipin synthase II (iso-C17:0)
   CDP-1,2-diisoheptadecanoylglycerol + Phosphatidylglycerol (diisoheptadecanoyl, iso-C17:0) => CMP + cardiolipin (isotetraheptadecanoyl, iso-C17:0) + H+  (cytoplasm)
   Genes: XNR_RS27050

130. Phosphatidylglycerol synthase (iso-C17:0)
   Glycerol 3-phosphate + CDP-1,2-diisoheptadecanoylglycerol => Phosphatidylglycerophosphate (diisoheptadecanoyl, iso-C17:0) + CMP + H+  (cytoplasm)
   Genes: XNR_RS05505

131. Phosphatidylinositol synthase (iso-C17:0)
   myo-Inositol + CDP-1,2-diisoheptadecanoylglycerol => H+ + CMP + phosphatidylinositol (diisoheptadecanoyl, iso-C17:0)  (cytoplasm)
   Genes: XNR_RS26400

132. Phosphatidylserine syntase (iso-C17:0)
   L-Serine + CDP-1,2-diisoheptadecanoylglycerol => CMP + H+ + phosphatidylserine (diisoheptadecanoyl, iso-C17:0)  (cytoplasm)
   Genes: XNR_RS17560 or XNR_RS02275

133. Phosphatidylserine decarboxylase (iso-C17:0)
   phosphatidylserine (diisoheptadecanoyl, iso-C17:0) + H+ => CO2 + phosphatidylethanolamine (diisoheptadecanoyl, iso-C17:0)  (cytoplasm)
   Genes: XNR_RS02270

134. Phosphatidate phosphatase (iso-C17:0)
   H2O + 1,2-diisoheptadecanoyl-sn-glycerol 3-phosphate => Phosphate + 1,2-Diacyl-sn-glycerol (diisoheptadecanoyl, iso-C17:0)  (cytoplasm)

135. Triacylglycerol synthase (iso-C17:0)
   Isoheptadecanoyl-ACP (iso-C17:0ACP) + 1,2-Diacyl-sn-glycerol (diisoheptadecanoyl, iso-C17:0) => Triacylglycerol (triisoheptadecanoyl, iso-C17:0) + acyl carrier protein  (cytoplasm)

136. acylphosphatase (iso-C17:0)
   Isoheptadecanoyl-phosphate (iso-C17:0) + H2O => 2 H+ + Phosphate + Isoheptadecanoate (iso-C17:0)  (cytoplasm)
   Genes: XNR_RS06110

137. 1-tetradecanoyl-sn-glycerol 3-phosphate O-acyltransferase (n-C12:0), EC 2.3.1.51
   1-dodecanoyl-sn-glycerol 3-phosphate + Dodecanoyl-ACP (n-C12:0ACP) => 1,2-didodecanoyl-sn-glycerol 3-phosphate + acyl carrier protein  (cytoplasm)
   Genes: SCO0920 or XNR_RS00425 or XNR_RS23565 or XNR_RS26180 or XNR_RS27655 or XNR_RS23565 or XNR_RS26180 or XNR_RS27655

138. CDP-diacylglycerol synthetase (n-C12:0), EC 2.7.7.41
   H+ + CTP + 1,2-didodecanoyl-sn-glycerol 3-phosphate => Diphosphate + CDP-1,2-didodecanoylglycerol  (cytoplasm)
   Genes: XNR_RS05940

139. cardiolipin synthase II (n-C12:0)
   Phosphatidylglycerol (didodecanoyl, n-C12:0) + CDP-1,2-didodecanoylglycerol => CMP + cardiolipin (tetradodecanoyl, n-C12:0) + H+  (cytoplasm)
   Genes: XNR_RS27050

140. Phosphatidylglycerol synthase (n-C12:0), EC 2.7.8.5
   Glycerol 3-phosphate + CDP-1,2-didodecanoylglycerol => Phosphatidylglycerophosphate (didodecanoyl, n-C12:0) + CMP + H+  (cytoplasm)
   Genes: XNR_RS05505

141. Phosphatidylinositol synthase (n-C12:0)
   myo-Inositol + CDP-1,2-didodecanoylglycerol => H+ + phosphatidylinositol (didodecanoyl, n-C12:0) + CMP  (cytoplasm)
   Genes: XNR_RS26400

142. Phosphatidylserine syntase (n-C12:0), EC 2.7.8.8
   L-Serine + CDP-1,2-didodecanoylglycerol => CMP + phosphatidylserine (didodecanoyl, n-C12:0) + H+  (cytoplasm)
   Genes: XNR_RS17560 or XNR_RS02275

143. Phosphatidylserine decarboxylase (n-C12:0), EC 4.1.1.65
   phosphatidylserine (didodecanoyl, n-C12:0) + H+ => CO2 + phosphatidylethanolamine (didodecanoyl, n-C12:0)  (cytoplasm)
   Genes: XNR_RS02270

144. 1-tetradec-7-enoyl-sn-glycerol 3-phosphate O-acyltransferase (n-C14:1), EC 2.3.1.51
   cis-tetradec-7-enoyl-[acyl-carrier protein] (n-C14:1) + 1-tetradec-7-enoyl-sn-glycerol 3-phosphate => acyl carrier protein + 1,2-ditetradec-7-enoyl-sn-glycerol 3-phosphate  (cytoplasm)
   Genes: SCO0920 or XNR_RS00425 or XNR_RS23565 or XNR_RS26180 or XNR_RS27655 or XNR_RS23565 or XNR_RS26180 or XNR_RS27655

145. CDP-diacylglycerol synthetase (n-C14:1), EC 2.7.7.41
   CTP + 1,2-ditetradec-7-enoyl-sn-glycerol 3-phosphate + H+ => Diphosphate + CDP-1,2-ditetradec-7-enoylglycerol  (cytoplasm)
   Genes: XNR_RS05940

146. cardiolipin synthase II (n-C14:1)
   CDP-1,2-ditetradec-7-enoylglycerol + Phosphatidylglycerol (ditetradec-7-enoyl, n-C14:1) => CMP + H+ + cardiolipin (tetratetradec-7-enoyl, n-C14:1)  (cytoplasm)
   Genes: XNR_RS27050

147. Phosphatidylglycerol synthase (n-C14:1)
   Glycerol 3-phosphate + CDP-1,2-ditetradec-7-enoylglycerol => CMP + Phosphatidylglycerophosphate (ditetradec-7-enoyl, n-C14:1) + H+  (cytoplasm)
   Genes: XNR_RS05505

148. Phosphatidylinositol synthase (n-C14:1)
   CDP-1,2-ditetradec-7-enoylglycerol + myo-Inositol => phosphatidylinositol (ditetradec-7-enoyl, n-C14:1) + H+ + CMP  (cytoplasm)
   Genes: XNR_RS26400

149. Phosphatidylserine syntase (n-C14:1)
   CDP-1,2-ditetradec-7-enoylglycerol + L-Serine => phosphatidylserine (ditetradec-7-enoyl, n-C14:1) + CMP + H+  (cytoplasm)
   Genes: XNR_RS17560 or XNR_RS02275

150. Phosphatidylserine decarboxylase (n-C14:1)
   phosphatidylserine (ditetradec-7-enoyl, n-C14:1) + H+ => CO2 + phosphatidylethanolamine (ditetradec-7-enoyl, n-C14:1)  (cytoplasm)
   Genes: XNR_RS02270

151. 1-heptadecanoyl-sn-glycerol 3-phosphate O-acyltransferase (n-C17:0)
   Heptadecanoyl-ACP (n-C17:0ACP) + 1-heptadecanoyl-sn-glycerol 3-phosphate => 1,2-diheptadecanoyl-sn-glycerol 3-phosphate + acyl carrier protein  (cytoplasm)
   Genes: SCO0920 or XNR_RS00425 or XNR_RS23565 or XNR_RS26180 or XNR_RS27655 or XNR_RS23565 or XNR_RS26180 or XNR_RS27655

152. CDP-diacylglycerol synthetase (n-C17:0)
   H+ + 1,2-diheptadecanoyl-sn-glycerol 3-phosphate + CTP => Diphosphate + CDP-1,2-diheptadecanoylglycerol  (cytoplasm)
   Genes: XNR_RS05940

153. cardiolipin synthase II (n-C17:0)
   Phosphatidylglycerol (diheptadecanoyl, n-C17:0) + CDP-1,2-diheptadecanoylglycerol => H+ + CMP + cardiolipin (tetraheptadecanoyl, n-C17:0)  (cytoplasm)
   Genes: XNR_RS27050

154. Phosphatidylglycerol synthase (n-C17:0)
   Glycerol 3-phosphate + CDP-1,2-diheptadecanoylglycerol => CMP + Phosphatidylglycerophosphate (diheptadecanoyl, n-C17:0) + H+  (cytoplasm)
   Genes: XNR_RS05505

155. Phosphatidylinositol synthase (n-C17:0)
   CDP-1,2-diheptadecanoylglycerol + myo-Inositol => CMP + phosphatidylinositol (diheptadecanoyl, n-C17:0) + H+  (cytoplasm)
   Genes: XNR_RS26400

156. Phosphatidylserine syntase (n-C17:0)
   CDP-1,2-diheptadecanoylglycerol + L-Serine => phosphatidylserine (diheptadecanoyl, n-C17:0) + CMP + H+  (cytoplasm)
   Genes: XNR_RS17560 or XNR_RS02275

157. Phosphatidylserine decarboxylase (n-C17:0)
   phosphatidylserine (diheptadecanoyl, n-C17:0) + H+ => phosphatidylethanolamine (diheptadecanoyl, n-C17:0) + CO2  (cytoplasm)
   Genes: XNR_RS02270

158. 1-octadecanoyl-sn-glycerol 3-phosphate O-acyltransferase (n-C18:0), EC 2.3.1.51
   Octadecanoyl-ACP (n-C18:0ACP) + 1-octadecanoyl-sn-glycerol 3-phosphate => 1,2-dioctadecanoyl-sn-glycerol 3-phosphate + acyl carrier protein  (cytoplasm)
   Genes: SCO0920 or XNR_RS00425 or XNR_RS23565 or XNR_RS26180 or XNR_RS27655 or XNR_RS23565 or XNR_RS26180 or XNR_RS27655

159. CDP-diacylglycerol synthetase (n-C18:0), EC 2.7.7.41
   1,2-dioctadecanoyl-sn-glycerol 3-phosphate + CTP + H+ => CDP-1,2-dioctadecanoylglycerol + Diphosphate  (cytoplasm)
   Genes: XNR_RS05940

160. cardiolipin synthase II (n-C18:0)
   CDP-1,2-dioctadecanoylglycerol + Phosphatidylglycerol (dioctadecanoyl, n-C18:0) => H+ + CMP + cardiolipin (tetraoctadecanoyl, n-C18:0)  (cytoplasm)
   Genes: XNR_RS27050

161. Phosphatidylglycerol synthase (n-C18:0), EC 2.7.8.5
   CDP-1,2-dioctadecanoylglycerol + Glycerol 3-phosphate => H+ + Phosphatidylglycerophosphate (dioctadecanoyl, n-C18:0) + CMP  (cytoplasm)
   Genes: XNR_RS05505

162. Phosphatidylinositol synthase (n-C18:0)
   CDP-1,2-dioctadecanoylglycerol + myo-Inositol => H+ + phosphatidylinositol (dioctadecanoyl, n-C18:0) + CMP  (cytoplasm)
   Genes: XNR_RS26400

163. Phosphatidylserine syntase (n-C18:0), EC 2.7.8.8
   CDP-1,2-dioctadecanoylglycerol + L-Serine => H+ + phosphatidylserine (dioctadecanoyl, n-C18:0) + CMP  (cytoplasm)
   Genes: XNR_RS17560 or XNR_RS02275

164. Phosphatidylserine decarboxylase (n-C18:0), EC 4.1.1.65
   phosphatidylserine (dioctadecanoyl, n-C18:0) + H+ => CO2 + phosphatidylethanolamine (dioctadecanoyl, n-C18:0)  (cytoplasm)
   Genes: XNR_RS02270

165. 1-octadec-7-enoyl-sn-glycerol 3-phosphate O-acyltransferase (n-C18:1), EC 2.3.1.51
   cis-octadec-11-enoyl-[acyl-carrier protein] (n-C18:1) + 1-octadec-11-enoyl-sn-glycerol 3-phosphate => 1,2-dioctadec-11-enoyl-sn-glycerol 3-phosphate + acyl carrier protein  (cytoplasm)
   Genes: SCO0920 or XNR_RS00425 or XNR_RS23565 or XNR_RS26180 or XNR_RS27655 or XNR_RS23565 or XNR_RS26180 or XNR_RS27655

166. CDP-diacylglycerol synthetase (n-C18:1), EC 2.7.7.41
   1,2-dioctadec-11-enoyl-sn-glycerol 3-phosphate + H+ + CTP => Diphosphate + CDP-1,2-dioctadec-11-enoylglycerol  (cytoplasm)
   Genes: XNR_RS05940

167. cardiolipin synthase II (n-C18:1)
   Phosphatidylglycerol (dioctadec-11-enoyl, n-C18:1) + CDP-1,2-dioctadec-11-enoylglycerol => cardiolipin (tetraoctadec-11-enoyl, n-C18:1) + H+ + CMP  (cytoplasm)
   Genes: XNR_RS27050

168. Phosphatidylglycerol synthase (n-C18:1), EC 2.7.8.5
   CDP-1,2-dioctadec-11-enoylglycerol + Glycerol 3-phosphate => Phosphatidylglycerophosphate (dioctadec-11-enoyl, n-C18:1) + H+ + CMP  (cytoplasm)
   Genes: XNR_RS05505

169. Phosphatidylinositol synthase (n-C18:1)
   myo-Inositol + CDP-1,2-dioctadec-11-enoylglycerol => phosphatidylinositol (dioctadec-11-enoyl, n-C18:1) + H+ + CMP  (cytoplasm)
   Genes: XNR_RS26400

170. Phosphatidylserine syntase (n-C18:1), EC 2.7.8.8
   CDP-1,2-dioctadec-11-enoylglycerol + L-Serine => phosphatidylserine (dioctadec-11-enoyl, n-C18:1) + CMP + H+  (cytoplasm)
   Genes: XNR_RS17560 or XNR_RS02275

171. Phosphatidylserine decarboxylase (n-C18:1), EC 4.1.1.65
   phosphatidylserine (dioctadec-11-enoyl, n-C18:1) + H+ => phosphatidylethanolamine (dioctadec-11-enoyl, n-C18:1) + CO2  (cytoplasm)
   Genes: XNR_RS02270

172. 1-octadecanoyl-sn-glycerol 3-phosphate O-acyltransferase (iso-C18:0)
   Isooctadecanoyl-ACP (iso-C18:0ACP) + 1-isooctadecanoyl-sn-glycerol 3-phosphate => acyl carrier protein + 1,2-diisooctadecanoyl-sn-glycerol 3-phosphate  (cytoplasm)
   Genes: SCO0920 or XNR_RS00425 or XNR_RS23565 or XNR_RS26180 or XNR_RS27655 or XNR_RS23565 or XNR_RS26180 or XNR_RS27655

173. CDP-diacylglycerol synthetase (iso-C18:0)
   H+ + 1,2-diisooctadecanoyl-sn-glycerol 3-phosphate + CTP => Diphosphate + CDP-1,2-diisooctadecanoylglycerol  (cytoplasm)
   Genes: XNR_RS05940

174. cardiolipin synthase II (iso-C18:0)
   Phosphatidylglycerol (diisooctadecanoyl, iso-C18:0) + CDP-1,2-diisooctadecanoylglycerol => CMP + cardiolipin (isotetraoctadecanoyl, iso-C18:0) + H+  (cytoplasm)
   Genes: XNR_RS27050

175. Phosphatidylglycerol synthase (iso-C18:0)
   Glycerol 3-phosphate + CDP-1,2-diisooctadecanoylglycerol => Phosphatidylglycerophosphate (diisooctadecanoyl, iso-C18:0) + H+ + CMP  (cytoplasm)
   Genes: XNR_RS05505

176. Phosphatidylinositol synthase (iso-C18:0)
   myo-Inositol + CDP-1,2-diisooctadecanoylglycerol => H+ + CMP + phosphatidylinositol (diisooctadecanoyl, iso-C18:0)  (cytoplasm)
   Genes: XNR_RS26400

177. Phosphatidylserine syntase (iso-C18:0)
   L-Serine + CDP-1,2-diisooctadecanoylglycerol => CMP + phosphatidylserine (diisooctadecanoyl, iso-C18:0) + H+  (cytoplasm)
   Genes: XNR_RS17560 or XNR_RS02275

178. Phosphatidylserine decarboxylase (iso-C18:0)
   phosphatidylserine (diisooctadecanoyl, iso-C18:0) + H+ => CO2 + phosphatidylethanolamine (diisooctadecanoyl, iso-C18:0)  (cytoplasm)
   Genes: XNR_RS02270

179. acylphosphatase (C12:0)
   H2O + Dodecanoly-phosphate (n-C12:0) => Dodecanoate (n-C12:0) + 2 H+ + Phosphate  (cytoplasm)
   Genes: XNR_RS06110

180. acylphosphatase (C14:1)
   H2O + Tetradecanoyl-phosphate (n-C14:1) => 2 H+ + tetradecenoate (n-C14:1) + Phosphate  (cytoplasm)
   Genes: XNR_RS06110

181. acylphosphatase (C17:0)
   H2O + heptadecanoyl-phosphate (n-C17:0) => 2 H+ + Phosphate + heptadecanoate (n-C17:0)  (cytoplasm)
   Genes: XNR_RS06110

182. acylphosphatase (C18:0)
   Octadecanoyl-phosphate (n-C18:0) + H2O => octadecanoate (n-C18:0) + 2 H+ + Phosphate  (cytoplasm)
   Genes: XNR_RS06110

183. acylphosphatase (C18:1)
   H2O + Octadecanoyl-phosphate (n-C18:1) => octadecenoate (n-C18:1) + Phosphate + 2 H+  (cytoplasm)
   Genes: XNR_RS06110

184. acylphosphatase (iso-C18:0)
   H2O + Isooctadecanoyl-phosphate (n-C18:0) => Isooctadecanoate (n-C18:0) + Phosphate + 2 H+  (cytoplasm)
   Genes: XNR_RS06110

185. Glycerophosphodiester phosphodiesterase (Glycerophosphocholine), EC 3.1.4.2, 3.1.4.46
   H2O + sn-Glycero-3-phosphocholine => H+ + Glycerol 3-phosphate + Choline  (cytoplasm)
   Genes: XNR_RS00445 or XNR_RS14425

186. Glycerophosphodiester phosphodiesterase (Glycerophosphocholine)
   sn-Glycero-3-phosphocholine + H2O => Choline + H+ + Glycerol 3-phosphate  (extracellular)
   Genes: XNR_RS26185 or XNR_RS24285

187. Glycerophosphodiester phosphodiesterase (Glycerophosphoethanolamine), EC 3.1.4.2, 3.1.4.46
   H2O + sn-Glycero-3-phosphoethanolamine => Glycerol 3-phosphate + H+ + Ethanolamine  (cytoplasm)
   Genes: XNR_RS00445 or XNR_RS14425

188. Glycerophosphodiester phosphodiesterase (Glycerophosphoethanolamine)
   H2O + sn-Glycero-3-phosphoethanolamine => Glycerol 3-phosphate + H+ + Ethanolamine  (extracellular)
   Genes: XNR_RS26185 or XNR_RS24285

189. Glycerophosphodiester phosphodiesterase (Glycerophosphoserine), EC 3.1.4.46
   H2O + Glycerophosphoserine => L-Serine + Glycerol 3-phosphate + H+  (cytoplasm)
   Genes: XNR_RS00445 or XNR_RS14425

190. Glycerophosphodiester phosphodiesterase (Glycerophosphoserine)
   Glycerophosphoserine + H2O => Glycerol 3-phosphate + H+ + L-Serine  (extracellular)
   Genes: XNR_RS26185 or XNR_RS24285

191. Glycerophosphodiester phosphodiesterase (Glycerophosphoglycerol), EC 3.1.4.46
   H2O + Glycerophosphoglycerol => H+ + Glycerol 3-phosphate + Glycerol  (cytoplasm)
   Genes: XNR_RS00445 or XNR_RS14425

192. Glycerophosphodiester phosphodiesterase (Glycerophosphoglycerol)
   Glycerophosphoglycerol + H2O => H+ + Glycerol + Glycerol 3-phosphate  (extracellular)
   Genes: XNR_RS26185 or XNR_RS24285

193. Glycerophosphodiester phosphodiesterase (Glycerophosphoinositol), EC 3.1.4.44
   H2O + sn-Glycero-3-phospho-1-inositol => Glycerol 3-phosphate + H+ + myo-Inositol  (cytoplasm)
   Genes: XNR_RS00445 or XNR_RS14425

194. Glycerophosphodiester phosphodiesterase (Glycerophosphoinositol)
   H2O + sn-Glycero-3-phospho-1-inositol => Glycerol 3-phosphate + H+ + myo-Inositol  (extracellular)
   Genes: XNR_RS26185 or XNR_RS24285

Subsystem: Glycerophospholipid Metabolism